Cardiolipin Biosynthesis CL(a-13:0/i-14:0/a-21:0/a-15:0)[rac] (PW397991)

Organism: Homo sapiens
Category: Metabolic

Description
Cardiolipin (CL) is an important component of the inner mitochondrial membrane where it constitutes about 20% of the total lipid composition. It is essential for the optimal function of numerous enzymes that are involved in mitochondrial energy metabolism (Wikipedia). Cardiolipin biosynthesis occurs mainly in the mitochondria, but there also exists an alternative synthesis route for CDP-diacylglycerol that takes place in the endoplasmic reticulum. This second route may supplement this pathway. All membrane-localized enzymes are coloured dark green in the image. First, dihydroxyacetone phosphate (or glycerone phosphate) from glycolysis is used by the cytosolic enzyme glycerol-3-phosphate dehydrogenase [NAD(+)] to synthesize sn-glycerol 3-phosphate. Second, the mitochondrial outer membrane enzyme glycerol-3-phosphate acyltransferase esterifies an acyl-group to the sn-1 position of sn-glycerol 3-phosphate to form 1-acyl-sn-glycerol 3-phosphate (lysophosphatidic acid or LPA). Third, the enzyme 1-acyl-sn-glycerol-3-phosphate acyltransferase converts LPA into phosphatidic acid (PA or 1,2-diacyl-sn-glycerol 3-phosphate) by esterifying an acyl-group to the sn-2 position of the glycerol backbone. PA is then transferred to the inner mitochondrial membrane to continue cardiolipin synthesis. Fourth, magnesium-dependent phosphatidate cytidylyltransferase catalyzes the conversion of PA into CDP-diacylglycerol. Fifth, CDP-diacylglycerol--glycerol-3-phosphate 3-phosphatidyltransferase synthesizes phosphatidylglycerophosphate (PGP). Sixth, phosphatidylglycerophosphatase and protein-tyrosine phosphatase dephosphorylates PGP to form phosphatidylglycerol (PG). Last, cardiolipin synthase catalyzes the synthesis of cardiolipin by transferring a phosphatidyl group from a second CDP-diacylglycerol to PG. It requires a divalent metal cation cofactor.

Reactions among these elements
1. Dihydroxyacetone phosphate + NADH => Glycerol 3-phosphate + NAD; catalyst: Glycerol-3-phosphate dehydrogenase [NAD(+)], cytoplasmic (GPD1)
2. Anteisotridecanoyl-CoA + Glycerol 3-phosphate => Coenzyme A + LysoPA(a-13:0/0:0); catalyst: Glycerol-3-phosphate acyltransferase (GPAM)
3. LysoPA(a-13:0/0:0) + Isotetradecanoyl-CoA => PA(a-13:0/i-14:0) + Coenzyme A; catalyst: 1-Acyl-sn-glycerol-3-phosphate acyltransferase epsilon (AGPAT5)
4. Cytidine triphosphate + PA(a-13:0/i-14:0) => Pyrophosphate + CDP-DG(a-13:0/i-14:0); catalyst: Phosphatidate cytidylyltransferase 2 (CDS2)
5. CDP-DG(a-13:0/i-14:0) + Glycerol 3-phosphate => PGP(a-13:0/i-14:0) + Cytidine monophosphate; catalyst: CDP-diacylglycerol--glycerol-3-phosphate 3-phosphatidyltransferase, mitochondrial (PGS1)

Proteins
Glycerol-3-phosphate dehydrogenase [NAD(+)], cytoplasmic (GPD1, P21695); 1-Acyl-sn-glycerol-3-phosphate acyltransferase epsilon (AGPAT5, Q9NUQ2); Phosphatidate cytidylyltransferase 2 (CDS2, O95674); CDP-diacylglycerol--glycerol-3-phosphate 3-phosphatidyltransferase, mitochondrial (PGS1, Q32NB8); Phosphatidylglycerophosphatase and protein-tyrosine phosphatase 1 (PTPMT1, Q8WUK0); Cardiolipin synthase (CRLS1, Q9UJA2); Glycerol-3-phosphate acyltransferase

Genes in the diagram
GPAM

Metabolites
Anteisotridecanoyl-CoA; CDP-DG(a-13:0/i-14:0); CDP-DG(a-21:0/a-15:0); Coenzyme A; Cytidine monophosphate; Cytidine triphosphate; Dihydroxyacetone phosphate; Glycerol 3-phosphate; Hydrogen Ion; Isotetradecanoyl-CoA; LysoPA(a-13:0/0:0); NAD; NADH; PA(a-13:0/i-14:0); PG(16:0/16:0); PGP(a-13:0/i-14:0); Phosphate; Pyrophosphate; Water

References
PMID 16678169, PMID 21173190, PMID 22409430, PMID 18238778, PMID 16460752